One subsystem of 1234_or_mb1_mdr_rdr_dp_mb2_lib_bz_fix (JorgeAEP/JorgeEspejel_MasterThesis), a genome-scale metabolic model of an organism or community that the file does not name: 7 reactions and 7 genes.
The model file names no subsystems; reactions are grouped by the subsystem or pathway that their identifiers have in BiGG, VMH, KEGG or MetaCyc, so a group may be only a fragment of its pathway.

1. 4 hydroxyphenylacetate 3 monooxygenase nadh, EC 1.14.14.9
   4-Hydroxyphenylacetate + H+ + NADH + O2 => 3-4-Dihydroxyphenylacetate + H2O + NAD+  (cytosol)
   Genes: ECPGAH_04049

2. 3 4 dihydroxyphenylacetate 2 3 dioxygenase, EC 1.13.11.15
   3-4-Dihydroxyphenylacetate + O2 => 2-Hydroxy-5-carboxymethylmuconate-Semialdehyde + H+  (cytosol)

3. 4 carboxy 2 hydroxymuconate 6 semialdehyde dehydrogenase, EC 1.1.1.312, 1.2.1.60
   2-Hydroxy-5-carboxymethylmuconate-Semialdehyde + H2O + NAD+ => 5-Carboxymethyl-2-hydroxymuconate + 2 H+ + NADH  (cytosol)
   Genes: ECPGAH_05371

4. 5 carboxymethyl 2 hydroxymuconate delta isomerase, EC 5.3.3.10
   5-Carboxymethyl-2-hydroxymuconate => 5-Carboxy-2-oxohept-3-enedioate  (cytosol)
   Genes: ECPGAH_05370

5. 5 carboxy 2 oxohept 3 enedioate decarboxylation
   5-Carboxy-2-oxohept-3-enedioate + H+ => 2-Hydroxyhepta-2-4-dienedioate + CO2  (cytosol)
   Genes: ECPGAH_01759

6. 2hh24dd hydratase
   2-Hydroxyhepta-2-4-dienedioate + H2O => 4-Hydroxy-2-ketopimelate  (cytosol)
   Genes: ECPGAH_05375

7. 4h2kpi Lyase, EC 4.1.2.52
   4-Hydroxy-2-ketopimelate => Pyruvate + Succinic semialdehyde  (cytosol)
   Genes: ECPGAH_00401 or ECPGAH_05376

Genes: ECPGAH_05375, ECPGAH_00401, ECPGAH_05376, ECPGAH_05371, ECPGAH_05370, ECPGAH_04049, ECPGAH_01759

Subsystem: 4 hydroxyphenylacetate catabolism